Amino sugar and nucleotide sugar metabolism - Faecalibacterium duncaniae JCM 31915
KEGG pathway fdu00520
Organism: Faecalibacterium duncaniae JCM 31915 (Prokaryotes > Bacteria > Clostridia > Faecalibacterium)
The steps and any description are KEGG's general ones. This genome's genes are matched to them by orthology.
Class: Metabolism > Glycan biosynthesis and metabolism

[UDP-MurNAc biosynthesis, Fru-6P => UDP-MurNAc (module M00995, complete in this genome)]
1. D-Fructose 6-phosphate => D-Glucosamine 6-phosphate. L-Glutamine + D-Fructose 6-phosphate <=> L-Glutamate + D-Glucosamine 6-phosphate (R00768, EC 2.6.1.16). Catalysed by glutamine---fructose-6-phosphate transaminase (isomerizing): glmS (GXM22_05070).
2. D-Glucosamine 6-phosphate <=> alpha-D-Glucosamine 1-phosphate. alpha-D-Glucosamine 1-phosphate <=> D-Glucosamine 6-phosphate (R02060, EC 5.4.2.10). Catalysed by phosphoglucosamine mutase: GXM22_01600.
3. alpha-D-Glucosamine 1-phosphate => N-Acetyl-alpha-D-glucosamine 1-phosphate. Acetyl-CoA + alpha-D-Glucosamine 1-phosphate <=> CoA + N-Acetyl-alpha-D-glucosamine 1-phosphate (R05332, EC 2.3.1.157). Catalysed by bifunctional UDP-N-acetylglucosamine pyrophosphorylase / glucosamine-1-phosphate N-acetyltransferase: GXM22_01290.
4. N-Acetyl-alpha-D-glucosamine 1-phosphate => UDP-N-acetyl-alpha-D-glucosamine. UTP + N-Acetyl-alpha-D-glucosamine 1-phosphate <=> Diphosphate + UDP-N-acetyl-alpha-D-glucosamine (R00416, EC 2.7.7.23). Catalysed by bifunctional UDP-N-acetylglucosamine pyrophosphorylase / glucosamine-1-phosphate N-acetyltransferase: GXM22_01290.
5. UDP-N-acetyl-alpha-D-glucosamine => UDP-N-acetyl-3-(1-carboxyvinyl)-D-glucosamine. Phosphoenolpyruvate + UDP-N-acetyl-alpha-D-glucosamine <=> UDP-N-acetyl-3-(1-carboxyvinyl)-D-glucosamine + Orthophosphate (R00660, EC 2.5.1.7). Catalysed by UDP-N-acetylglucosamine 1-carboxyvinyltransferase: GXM22_09290, GXM22_03585.
6. UDP-N-acetyl-3-(1-carboxyvinyl)-D-glucosamine => UDP-N-acetylmuramate. UDP-N-acetylmuramate + NAD+ <=> UDP-N-acetyl-3-(1-carboxyvinyl)-D-glucosamine + NADH + H+ (R03191, EC 1.3.1.98). Catalysed by UDP-N-acetylmuramate dehydrogenase: murB (GXM22_07750). Alternatively: UDP-N-acetylmuramate + NADP+ <=> UDP-N-acetyl-3-(1-carboxyvinyl)-D-glucosamine + NADPH + H+ (R03192, EC 1.3.1.98). Catalysed by UDP-N-acetylmuramate dehydrogenase: murB.

[UDP-Glc biosynthesis, Glc => UDP-Glc (module M00549, complete in this genome)]
1. alpha-D-Glucose => alpha-D-Glucose 6-phosphate. ATP + alpha-D-Glucose <=> ADP + alpha-D-Glucose 6-phosphate (R01786, EC 2.7.1.2). Catalysed by glucokinase: GXM22_13910.
2. alpha-D-Glucose 6-phosphate <=> D-Glucose 1-phosphate. D-Glucose 1-phosphate <=> alpha-D-Glucose 6-phosphate (R00959, EC 5.4.2.2). Catalysed by phosphoglucomutase: GXM22_04955.
3. D-Glucose 1-phosphate <=> UDP-glucose. UTP + D-Glucose 1-phosphate <=> Diphosphate + UDP-glucose (R00289, EC 2.7.7.9). Catalysed by UTP--glucose-1-phosphate uridylyltransferase: GXM22_09845.

[UDP-Gal biosynthesis, Gal => UDP-Gal (module M00554, complete in this genome)]
1. alpha-D-Galactose => alpha-D-Galactose 1-phosphate. ATP + alpha-D-Galactose <=> ADP + alpha-D-Galactose 1-phosphate (R01092, EC 2.7.1.6). Catalysed by galactokinase: GXM22_08595, GXM22_09955.
2. alpha-D-Galactose 1-phosphate <=> UDP-alpha-D-galactose. UDP-glucose + alpha-D-Galactose 1-phosphate <=> D-Glucose 1-phosphate + UDP-alpha-D-galactose (R00955, EC 2.7.7.12). Catalysed by UDPglucose--hexose-1-phosphate uridylyltransferase: galT (GXM22_09960).

[UDP-Galf biosynthesis, UDP-Glc => UDP-Galf (module M01004, complete in this genome)]
1. UDP-glucose <=> UDP-alpha-D-galactose (R00291, EC 5.1.3.2). Catalysed by UDP-glucose 4-epimerase: galE (GXM22_00155).
2. UDP-alpha-D-galactose <=> UDP-alpha-D-galactofuranose (R00505, EC 5.4.99.9). Catalysed by UDP-galactopyranose mutase: glf (GXM22_09460).

[Further reactions]
  D-Glucosamine 6-phosphate => D-Fructose 6-phosphate. D-Glucosamine 6-phosphate + H2O <=> D-Fructose 6-phosphate + Ammonia (R00765, EC 3.5.99.6). Catalysed by glucosamine-6-phosphate deaminase: nagB (GXM22_00595).
  N-Acetyl-D-mannosamine 6-phosphate <=> N-Acetyl-D-glucosamine 6-phosphate. N-Acetyl-D-glucosamine 6-phosphate <=> N-Acetyl-D-mannosamine 6-phosphate (R02087, EC 5.1.3.9). Catalysed by N-acylglucosamine-6-phosphate 2-epimerase: GXM22_08070.
  N-Acetyl-D-glucosamine 6-phosphate => D-Glucosamine 6-phosphate. N-Acetyl-D-glucosamine 6-phosphate + H2O <=> D-Glucosamine 6-phosphate + Acetate (R02059, EC 3.5.1.25). Catalysed by N-acetylglucosamine-6-phosphate deacetylase: nagA (GXM22_00600).
  N-Acetyl-D-glucosamine => N-Acetyl-D-glucosamine 6-phosphate. Protein N(pi)-phospho-L-histidine + N-Acetyl-D-glucosamine <=> Protein histidine + N-Acetyl-D-glucosamine 6-phosphate (R05199, EC 2.7.1.193). Catalysed by sugar PTS system EIIA component: GXM22_01420; N-acetylglucosamine PTS system EIICBA or EIICB component: GXM22_00590.
  N-Acetylmuramate => N-Acetylmuramic acid 6-phosphate. N-Acetylmuramate + Protein N(pi)-phospho-L-histidine <=> N-Acetylmuramic acid 6-phosphate + Protein histidine (R08559, EC 2.7.1.192). Catalysed by sugar PTS system EIIA component: GXM22_01420.
  alpha-D-Glucose 6-phosphate <=> beta-D-Fructose 6-phosphate (R02740, EC 5.3.1.9). Catalysed by glucose-6-phosphate isomerase: GXM22_03940.
  alpha-D-Glucose 6-phosphate <=> D-Fructose 6-phosphate (R13199, EC 5.3.1.9). Catalysed by glucose-6-phosphate isomerase: GXM22_03940.
  D-Glucose 1-phosphate <=> ADP-glucose. ATP + D-Glucose 1-phosphate <=> Diphosphate + ADP-glucose (R00948, EC 2.7.7.27). Catalysed by glucose-1-phosphate adenylyltransferase: GXM22_01080, glgD (GXM22_01085).
  UDP-L-arabinose <=> UDP-L-arabinofuranose (R09009, EC 5.4.99.9). Catalysed by UDP-galactopyranose mutase: glf.
  D-Mannose => D-Mannose 6-phosphate. Protein N(pi)-phospho-L-histidine + D-Mannose <=> Protein histidine + D-Mannose 6-phosphate (R02630, EC 2.7.1.191). Catalysed by mannose PTS system EIIA component: GXM22_01370, GXM22_04190; mannose PTS system EIIC component: GXM22_01345, GXM22_04180.
  D-Fructose => D-Fructose 6-phosphate. ATP + D-Fructose <=> ADP + D-Fructose 6-phosphate (R00760, EC 2.7.1.4). Catalysed by fructokinase: GXM22_12945, GXM22_14720.
  D-Glucose => alpha-D-Glucose 6-phosphate. Protein N(pi)-phospho-L-histidine + D-Glucose <=> Protein histidine + alpha-D-Glucose 6-phosphate (R02738, EC 2.7.1.199). Catalysed by sugar PTS system EIIA component: GXM22_01420; maltose/glucose PTS system EIICB component: GXM22_14880.

[Other genes on the map]
  GXM22_08060: N-acetylneuraminate lyase [K01639; EC 4.1.3.3]
  GXM22_07620: Gfo/Idh/MocA family oxidoreductase [K13020; EC 1.1.1.335]

[Modules complete in this genome]
  UDP-Glc biosynthesis, Glc => UDP-Glc (M00549)
  UDP-Gal biosynthesis, Gal => UDP-Gal (M00554)
  UDP-GlcNAc biosynthesis, prokaryotes, Fru-6P => UDP-GlcNAc (M00909)
  UDP-MurNAc biosynthesis, Fru-6P => UDP-MurNAc (M00995)
  UDP-Galf biosynthesis, UDP-Glc => UDP-Galf (M01004)
